Methionine Metabolism in Escherichia coli (genome 562.13783)
Subsystem of BiGGr 562_13783, a genome-scale metabolic model of Escherichia coli (genome 562.13783). It holds 19 reactions and 20 genes.
The model file names no subsystems; reactions are grouped by the subsystem or pathway that their identifiers have in BiGG, VMH, KEGG or MetaCyc, so a group may be only a fragment of its pathway.

reaction | equation | compartment | EC | gene rule | PMID
homoserine O-succinyltransferase | L-homoserine + succinyl-CoA(5-) → coenzyme A(4-) + O-succinyl-L-homoserinate(1-) | cytosol | 2.3.1.46 | JHIPOGAN_01276 | -
L-amino acid N-acyltransferase | acetyl-CoA(4-) + L-methionine ⇌ N-acetyl-L-methionine(1-) + coenzyme A(4-) + hydron | cytosol | - | JHIPOGAN_03372 | -
3-hydroxy-2,4-pentadione 5-phosphate thiolase | 3-hydroxy-5-phosphonooxypentane-2,4-dione + coenzyme A(4-) → acetyl-CoA(4-) + glycerone phosphate(2-) | cytosol | - | JHIPOGAN_03445 | -
O-succinylhomoserine lyase (L-cysteine) | L-cysteine zwitterion + O-succinyl-L-homoserinate(1-) → L-cystathionine + hydron + succinate(2-) | cytosol | 2.5.1.48 | JHIPOGAN_01350 | -
cystathionine b-lyase | L-cystathionine + H2O → L-homocysteine zwitterion + ammonium + pyruvate | cytosol | 4.4.1.8 | JHIPOGAN_02315 or JHIPOGAN_03604 | -
Methionine synthase | 5-Methyltetrahydrofolate + L-homocysteine zwitterion → hydron + L-methionine + (6S)-5,6,7,8-tetrahydrofolate(2-) | cytosol | - | JHIPOGAN_01269 or JHIPOGAN_01471 | -
methionine adenosyltransferase | ATP(4-) + H2O + L-methionine → (S)-S-adenosyl-L-methionine + phosphate + diphosphate(3-) | cytosol | 2.5.1.6 | JHIPOGAN_02403 | -
homocysteine S-methyltransferase | (S)-S-adenosyl-L-methionine + L-homocysteine zwitterion → S-adenosyl-L-homocysteine zwitterion + hydron + L-methionine | cytosol | 2.1.1, 2.1.1.10 | GAP | -
S-adenosylhomocysteine nucleosidase | S-adenosyl-L-homocysteine zwitterion + H2O → adenine + S-(5-deoxy-D-ribos-5-yl)-L-homocysteine | cytosol | 3.2.2.9 | JHIPOGAN_00656 | -
S-ribosylhomocysteine cleavage enzyme | S-(5-deoxy-D-ribos-5-yl)-L-homocysteine → (S)-4,5-dihydroxypentane-2,3-dione + L-homocysteine zwitterion | cytosol | 4.4.1.21 | JHIPOGAN_02717 | -
autoinducer-2 kinase | ATP(4-) + (S)-4,5-dihydroxypentane-2,3-dione → ADP(3-) + (2S)-2-hydroxy-3,4-diketopentyl phosphate(2-) + hydron | cytosol | - | JHIPOGAN_03439 | -
Phospho-AI-2 isomerase | (2S)-2-hydroxy-3,4-diketopentyl phosphate(2-) → 3-hydroxy-5-phosphonooxypentane-2,4-dione | cytosol | - | JHIPOGAN_03446 | -
4,5-dihydroxy-2,3-pentanedione cyclization (spontaneous) | (S)-4,5-dihydroxypentane-2,3-dione → (2R,4S)-2-methyl-2,4-dihydroxydihydrofuran-3-one | cytosol | - | none (spontaneous) | -
(2R,4S)-2-methyl-2,3,3,4-tetrahydroxytetrahydrofuran synthesis (spontaneous) | H2O + (2R,4S)-2-methyl-2,4-dihydroxydihydrofuran-3-one → (2R,4S)-2-methyltetrahydrofuran-2,3,3,4-tetrol | cytosol | - | none (spontaneous) | -
Homocysteine Methyltransferase | L-homocysteine zwitterion + S-methyl-L-methionine → hydron + 2 L-methionine | cytosol | 2.1.1.10 | GAP | -
methionine oxidation (spontaneous) | hydrogen peroxide + L-methionine → H2O + L-methionine (S)-S-oxide | cytosol | - | none (spontaneous) | -
L-methionine-S-oxide reductase | Reduced thioredoxin + L-methionine (S)-S-oxide → Oxidized thioredoxin + H2O + L-methionine | cytosol | - | (JHIPOGAN_04810 and JHIPOGAN_00981) or (JHIPOGAN_01523 and JHIPOGAN_00981) or (JHIPOGAN_01751 and JHIPOGAN_04810) or (JHIPOGAN_01751 and JHIPOGAN_01523) | -
methionine oxidation 2 (spontaneous) | hydrogen peroxide + L-methionine → H2O + L-methionine (R)-S-oxide | cytosol | - | none (spontaneous) | -
L-methionine-R-sulfoxide reductase | Reduced thioredoxin + L-methionine (R)-S-oxide → Oxidized thioredoxin + H2O + L-methionine | cytosol | - | (JHIPOGAN_04810 and JHIPOGAN_03800) or (JHIPOGAN_01523 and JHIPOGAN_03800) or (JHIPOGAN_03855 and JHIPOGAN_01523) or (JHIPOGAN_03855 and JHIPOGAN_04810) | -

Genes: JHIPOGAN_01276, JHIPOGAN_02717, JHIPOGAN_02403, JHIPOGAN_00656, JHIPOGAN_02315, JHIPOGAN_03604, JHIPOGAN_01350, JHIPOGAN_01269, JHIPOGAN_01471, JHIPOGAN_04810, JHIPOGAN_00981, JHIPOGAN_01523, JHIPOGAN_01751, JHIPOGAN_03800, JHIPOGAN_03855, JHIPOGAN_03439, JHIPOGAN_03446, JHIPOGAN_03372, JHIPOGAN_03445, GAP